Gut microbiome atlas model msp_0282: Taurine and hypotaurine metabolism
Organism: Ruminococcus sp. CAG:330 (metagenomic species pangenome msp_0282)
3 reactions.
The model file names no subsystems; reactions are grouped by the subsystem or pathway that their identifiers have in BiGG, VMH, KEGG or MetaCyc, so a group may be only a fragment of its pathway.

- Phosphate + Acetyl-CoA + H+ <=> CoA + Acetylphosphate in the cytosol. Acetyl-CoA:orthophosphate acetyltransferase (EC 2.3.1.8), no gene assigned.
- ADP + Acetylphosphate => ATP + Acetate + H+ in the cytosol. ATP:acetate phosphotransferase (EC 2.7.2.1, 2.7.2.15), no gene assigned.
- 2-Oxoglutarate + Taurine <=> L-Glutamate + Sulfoacetaldehyde in the cytosol. Taurine:2-oxoglutarate aminotransferase (EC 2.6.1.55), no gene assigned.